One subsystem of Model Exported from COBRA Toolbox (hongzhonglu/yeast_GEM_multi_omics_analysis), a genome-scale metabolic model of Saccharomyces cerevisiae S288C: 58 reactions and 38 genes.

1. adenylate kinase
   AMP + ATP => 2 ADP  (cytoplasm)
   Genes: FAP7 or ADK1

2. ATP adenylyltransferase
   ADP + GTP + H+ => P1-(5'-adenosyl),P4-(5'-guanosyl) tetraphosphate + phosphate  (cytoplasm)
   Genes: APA1

3. ATP adenylyltransferase
   GDP + GTP + H+ => P(1),P(4)-bis(5'-guanosyl) tetraphosphate + phosphate  (cytoplasm)
   Genes: APA1

4. nucleoside diphosphate kinase
   ATP + GDP => ADP + GTP  (cytoplasm)
   Genes: YNK1

5. nucleoside triphosphatase
   GTP + H2O => GDP + H+ + phosphate  (cytoplasm)
   Genes: FUN12 or DNM1 or YND1

6. nucleoside-diphosphatase (GDP), Golgi
   GDP + H2O => GMP + H+ + phosphate  (cytoplasm)
   Genes: GDA1

7. phosphoribosylpyrophosphate amidotransferase
   H2O + L-glutamine + PRPP => 5-phosphoribosylamine + diphosphate + L-glutamate  (cytoplasm)
   Genes: ADE4

8. phosphoribosylglycinamidine synthetase
   5-phosphoribosylamine + ATP + L-glycine => 5-phospho-ribosyl-glycineamide + ADP + H+ + phosphate  (cytoplasm)
   Genes: ADE57

9. glycinamide ribotide transformylase
   10-formyl-THF + 5-phospho-ribosyl-glycineamide => 5'-phosphoribosyl-N-formylglycineamide + H+ + THF  (cytoplasm)
   Genes: ADE8

10. 5'-phosphoribosylformyl glycinamidine synthetase
   5'-phosphoribosyl-N-formylglycineamide + ATP + H2O + L-glutamine => 5'-phosphoribosyl-N-formylglycineamidine + ADP + H+ + L-glutamate + phosphate  (cytoplasm)
   Genes: ADE6

11. phopshoribosylaminoimidazole synthetase
   5'-phosphoribosyl-N-formylglycineamidine + ATP => 5'-phosphoribosyl-5-aminoimidazole + ADP + H+ + phosphate  (cytoplasm)
   Genes: ADE57
   Note: MetaNetX ID curated (PR #220) | alternative MetaNetX ID MNXR108734 (PR #220) | model.S(601,678) curated (PR #222)

12. phosphoribosylaminoimidazole-carboxylase
   5'-phosphoribosyl-5-aminoimidazole + CO2 => H+ + phosphoribosyl-carboxy-aminoimidazole  (cytoplasm)
   Genes: ADE2
   Note: alternative MetaNetX ID MNXR136160 (PR #220) | KEGG ID curated (PR #220) | alternative KEGG ID "R07404, R7405" (PR #220) | model.S(288,700) curated (PR #222) | model.S(324,700) curated (PR #222) | model.S(610,700) curated (PR #222) | model.S(1035,700) curated (PR #222)

13. phosphoribosyl amino imidazolesuccinocarbozamide synthetase
   ATP + L-aspartate + phosphoribosyl-carboxy-aminoimidazole => 5'-phosphoribosyl-4-(N-succinocarboxamide)-5-aminoimidazole + ADP + 2 H+ + phosphate  (cytoplasm)
   Genes: ADE1
   Note: model.S(601,697) curated (PR #222)

14. adenylosuccinate lyase (AICAR)
   5'-phosphoribosyl-4-(N-succinocarboxamide)-5-aminoimidazole => AICAR + fumarate  (cytoplasm)
   Genes: ADE13

15. phosphoribosylaminoimidazolecarboxamide formyltransferase
   10-formyl-THF + AICAR <=> phosphoribosyl-formamido-carboxamide + THF  (cytoplasm)
   Genes: ADE16 or ADE17

16. inosine monophosphate cyclohydrolase
   phosphoribosyl-formamido-carboxamide <=> H2O + IMP  (cytoplasm)
   Genes: ADE16 or ADE17

17. adenylosuccinate synthase
   GTP + IMP + L-aspartate => adenylo-succinate + GDP + 2 H+ + phosphate  (cytoplasm)
   Genes: ADE12

18. adenylosuccinate lyase
   adenylo-succinate <=> AMP + fumarate  (cytoplasm)
   Genes: ADE13

19. IMP dehydrogenase
   H2O + IMP + NAD => H+ + NADH + xanthosine-5-phosphate  (cytoplasm)
   Genes: IMD2 or IMD3 or IMD4

20. GMP synthase
   ATP + H2O + L-glutamine + xanthosine-5-phosphate => AMP + diphosphate + GMP + 2 H+ + L-glutamate  (cytoplasm)
   Genes: GUA1

21. guanylate kinase
   ATP + GMP => ADP + GDP  (cytoplasm)
   Genes: GUK1

22. 5'-nucleotidase (XMP)
   H2O + xanthosine-5-phosphate => phosphate + xanthosine  (cytoplasm)

23. guanosine phosphorylase
   guanosine + phosphate <=> alpha-D-ribose 1-phosphate(2-) + guanine  (cytoplasm)
   Genes: PNP1

24. inosine phosphorylase
   inosine + phosphate <=> alpha-D-ribose 1-phosphate(2-) + hypoxanthine  (cytoplasm)
   Genes: PNP1

25. guanosine phosphorylase
   guanosine + phosphate <=> alpha-D-ribose 1-phosphate(2-) + guanine  (cytoplasm)
   Genes: PNP1

26. adenosine phosphorylase
   adenosine + phosphate <=> adenine + alpha-D-ribose 1-phosphate(2-)  (cytoplasm)
   Genes: PNP1
   Note: New rxns from databases curation (PR #304)

27. adenine phosphoribosyltransferase
   adenine + PRPP => AMP + diphosphate  (cytoplasm)
   Genes: APT2 or APT1

28. guanine phosphoribosyltransferase
   guanine + PRPP => diphosphate + GMP  (cytoplasm)
   Genes: HPT1

29. deoxyguanosine phosphorylase
   2'-deoxyguanosine + phosphate <=> guanine + 2-deoxy-D-ribose 1-phosphate  (cytoplasm)
   Genes: PNP1
   Note: New rxns from databases curation (PR #304)

30. hypoxanthine phosphoribosyltransferase (Hypoxanthine)
   hypoxanthine + PRPP => diphosphate + IMP  (cytoplasm)
   Genes: HPT1

31. ribonucleoside-triphosphate reductase (ATP)
   ATP + H+ + TRX1 => dATP + H2O + TRX1 disulphide  (cytoplasm)
   Genes: TRX2
   Note: alternative MetaNetX ID MNXR137376 (PR #220) | model.S(601,741) curated (PR #222)

32. dATP deamination
   dATP + H+ + H2O => ammonium + dITP  (cytoplasm)

33. Endopolyphosphatase (EC 3.6.1.10) (Deoxyadenosine triphosphate phosphohydrolase) (dATP phosphohydrolase) (EC 3.6.1.-) (Exopolyphosphatase) (EC 3.6.1.11) (Phosphate metabolism protein 5)
   dATP + H2O => dADP + H+ + phosphate  (cytoplasm)
   Genes: PPN1
   Note: added after new annotation (PR #142)

34. dADP deamination
   dADP + H+ + H2O => ammonium + dIDP  (cytoplasm)

35. deoxyadenylate kinase
   ATP + dAMP <=> ADP + dADP  (cytoplasm)
   Genes: FAP7

36. ribonucleoside-triphosphate reductase (GTP)
   GTP + H+ + TRX1 => dGTP + H2O + TRX1 disulphide  (cytoplasm)
   Genes: TRX2
   Note: alternative MetaNetX ID MNXR137377 (PR #220) | model.S(601,743) curated (PR #222)

37. nucleoside-triphosphatase (dGTP)
   dGTP + H2O => dGDP + H+ + phosphate  (cytoplasm)

38. deoxyguanylate kinase (dGMP:ATP)
   ATP + dGMP <=> ADP + dGDP  (cytoplasm)
   Genes: GUK1

39. nucleoside-diphosphatase (dGDP)
   dGDP + H2O => dGMP + H+ + phosphate  (cytoplasm)

40. 5'-nucleotidase (dGMP)
   dGMP + H2O => 2'-deoxyguanosine + phosphate  (cytoplasm)
   Genes: YGK1 or YBR242W

41. ribonucleotide reductase
   ADP + H+ + TRX1 => dADP + H2O + TRX1 disulphide  (cytoplasm)
   Genes: RNR1 or RNR4 or RNR3 or RNR2
   Note: alternative MetaNetX ID MNXR137337 (PR #220) | model.S(601,745) curated (PR #222)

42. ribonucleotide reductase
   ADP + H+ + TRX1 => dADP + H2O + TRX1 disulphide  (cytoplasm)
   Genes: RNR1 or RNR4 or RNR3 or RNR2
   Note: alternative MetaNetX ID MNXR137337 (PR #220) | model.S(607,746) curated (PR #222)

43. ribonucleotide reductase
   GDP + H+ + TRX1 => dGDP + H2O + TRX1 disulphide  (cytoplasm)
   Genes: RNR1 or RNR4 or RNR3 or RNR2
   Note: alternative MetaNetX ID MNXR137338 (PR #220) | model.S(601,749) curated (PR #222)

44. ribonucleotide reductase
   GDP + H+ + TRX1 => dGDP + H2O + TRX1 disulphide  (cytoplasm)
   Genes: RNR1 or RNR4 or RNR3 or RNR2
   Note: alternative MetaNetX ID MNXR137338 (PR #220) | model.S(607,750) curated (PR #222)

45. xanthine phosphoribosyltransferase
   9H-xanthine + PRPP => diphosphate + xanthosine-5-phosphate  (cytoplasm)
   Genes: XPT1

46. 5'-nucleotidase (AMP)
   AMP + H2O => adenosine + phosphate  (cytoplasm)

47. adenosine kinase
   adenosine + ATP => ADP + AMP + H+  (cytoplasm)
   Genes: ADO1

48. 5'-nucleotidase (dAMP)
   dAMP + H2O => 2'-deoxyadenosine + phosphate  (cytoplasm)
   Genes: YGK1 or YBR242W

49. ATP deamination
   ATP + H+ + H2O => ammonium + ITP  (cytoplasm)

50. ADP deamination
   ADP + H+ + H2O => ammonium + IDP  (cytoplasm)

51. insosine kinase
   ATP + inosine => ADP + H+ + IMP  (cytoplasm)

52. Polyphosphate phosphohydrolase
   H2O + polyphosphate <=> H+ + 2 phosphate  (cytoplasm)
   Genes: PPX1 or PPN1
   Note: added after new annotation (PR #142)

53. alkaline phosphatase
   H2O + guanosine 2'-monophosphate => guanosine + phosphate  (cytoplasm)

54. guanosine kinase
   ATP + guanosine => ADP + GMP + H+  (cytoplasm)

55. Guanosine 3'-phosphate phosphohydrolase
   H2O + 3'-GMP => guanosine + phosphate  (cytoplasm)

56. adenosine 3'-phosphate phosphohydrolase
   H2O + 3'-AMP => adenosine + phosphate  (cytoplasm)

57. Triphosphate phosphohydrolase
   H2O + triphosphate => diphosphate + phosphate  (cytoplasm)
   Genes: PPX1 or PPN1

58. alkaline phosphatase
   adenosine 2'-phosphate + H2O => adenosine + phosphate  (cytoplasm)

Genes: ADE6, APT2, APT1, ADO1, FAP7, ADK1, ADE13, ADE12, APA1, GUK1, ADE8, GUA1, HPT1, IMD2, IMD3, IMD4, ADE16, ADE17, YNK1, FUN12, DNM1, YND1, GDA1, ADE57, ADE1, ADE2, ADE4, PNP1, TRX2, RNR1, RNR4, RNR3, RNR2, XPT1, YGK1, YBR242W, PPX1, PPN1

Subsystem: Purine metabolism